Organism: Bos taurus
Category: Metabolic
Propagated by homology from PW041508

Reactions and transport
1. NADH + Dihydroxyacetone phosphate + Hydrogen Ion => NAD + Glycerol 3-phosphate; enzyme: Glycerol-3-phosphate dehydrogenase [NAD(+)], cytoplasmic (GPD1)
2. Isoeicosanoyl-CoA + Glycerol 3-phosphate => Coenzyme A + LPA(i-20:0/0:0); enzyme: Dihydroxyacetone phosphate acyltransferase (GNPAT)
3. Transport: LPA(i-20:0/0:0) [Mitochondrial Outer Membrane] => LPA(i-20:0/0:0) [Endoplasmic Reticulum Membrane]
4. LPA(i-20:0/0:0) + Isoeicosanoyl-CoA => Coenzyme A + PA(i-20:0/i-20:0); enzyme: 1-acyl-sn-glycerol-3-phosphate acyltransferase alpha (AGPAT1)
5. Water + PA(i-20:0/i-20:0) => DG(i-20:0/i-20:0/0:0) + Phosphate; enzyme: Lipin 1 (LPIN1)
6. Anteisotridecanoyl-CoA + DG(i-20:0/i-20:0/0:0) => Coenzyme A + TG(i-20:0/i-20:0/a-13:0); enzyme: Diacylglycerol O-acyltransferase 1 (DGAT1)

Linked pathways
Glycolysis via Dihydroxyacetone phosphate

Proteins
Glycerol-3-phosphate dehydrogenase [NAD(+)], cytoplasmic (GPD1, Q5EA88); Dihydroxyacetone phosphate acyltransferase (GNPAT, A4IF87); Lipin 1 (LPIN1, E1BPE8); Diacylglycerol O-acyltransferase 1 (DGAT1, Q8MK44); 1-acyl-sn-glycerol-3-phosphate acyltransferase alpha (AGPAT1, Q95JH2)

Metabolites
Anteisotridecanoyl-CoA; Coenzyme A; DG(i-20:0/i-20:0/0:0); Dihydroxyacetone phosphate; Glycerol 3-phosphate; Hydrogen Ion; Isoeicosanoyl-CoA; LPA(i-20:0/0:0); NAD; NADH; PA(i-20:0/i-20:0); Phosphate; TG(i-20:0/i-20:0/a-13:0); Water

Description
A triglyceride (TG, triacylglycerol, TAG, or triacylglyceride) is an ester derived from glycerol and three fatty acids. Triglycerides are the main constituents of body fat in humans and other animals, as well as vegetable fat. They are also present in the blood to enable the bidirectional transference of adipose fat and blood glucose from the liver, and are a major component of human skin oils (Wikipedia). De novo biosynthesis of triglycerides is also known as the phosphatidic acid pathway, and it is mainly associated with the liver and adipose tissue. All membrane-localized enzymes are coloured dark green in the image. First, dihydroxyacetone phosphate (or glycerone phosphate) from glycolysis is used by the cytosolic enzyme glycerol-3-phosphate dehydrogenase [NAD(+)] to synthesize sn-glycerol 3-phosphate. Second, the mitochondrial outer membrane enzyme glycerol-3-phosphate acyltransferase esterifies an acyl-group to the sn-1 position of sn-glycerol 3-phosphate to form 1-acyl-sn-glycerol 3-phosphate (lysophosphatidic acid or LPA). The next three steps are localized to the endoplasmic reticulum membrane. The enzyme 1-acyl-sn-glycerol-3-phosphate acyltransferase converts LPA into phosphatidic acid (1,2-diacyl-sn-glycerol 3-phosphate) by esterifying an acyl-group to the sn-2 position of the glycerol backbone. Next, magnesium-dependent phosphatidate phosphatase catalyzes the conversion of phosphatidic acid into diacylglycerol. Last, the enzyme diacylglycerol O-acyltransferase synthesizes triacylglycerol from diacylglycerol and a fatty acyl-CoA.

References
PMID 8944226

Pathway: De Novo Triacylglycerol Biosynthesis TG(i-20:0/i-20:0/a-13:0) (SMP0111256, PW112299)